A KEGG organism pathway
Organism: Azotobacter vinelandii CA (Prokaryotes > Bacteria > other Gammaproteobacteria > Azotobacter)
The steps and any description are KEGG's general ones. This genome's genes are matched to them by orthology.

## Reactions
  3-Hydroxy-3-(4-methylpent-3-en-1-yl)glutaryl-CoA => 7-Methyl-3-oxo-6-octenoyl-CoA. 3-Hydroxy-3-(4-methylpent-3-en-1-yl)glutaryl-CoA <=> 7-Methyl-3-oxo-6-octenoyl-CoA + Acetate (R08090, EC 4.1.3.4). Catalysed by hydroxymethylglutaryl-CoA lyase: AvCA_25990, AvCA_49510.
  7-Methyl-3-oxo-6-octenoyl-CoA => 5-Methylhex-4-enoyl-CoA. 7-Methyl-3-oxo-6-octenoyl-CoA + CoA <=> 5-Methylhex-4-enoyl-CoA + Acetyl-CoA (R08091, EC 2.3.1.16). Catalysed by acetyl-CoA acyltransferase: fadA (AvCA_14450), AvCA_17360.
  (2E)-5-Methylhexa-2,4-dienoyl-CoA => 3-Hydroxy-5-methylhex-4-enoyl-CoA. (2E)-5-Methylhexa-2,4-dienoyl-CoA + H2O <=> 3-Hydroxy-5-methylhex-4-enoyl-CoA (R08093, EC 4.2.1.17). Catalysed by enoyl-CoA hydratase: AvCA_10710; 3-hydroxyacyl-CoA dehydrogenase / enoyl-CoA hydratase / 3-hydroxybutyryl-CoA epimerase / enoyl-CoA isomerase: fadB (AvCA_14440), fadB2 (AvCA_16390).
  3-Hydroxy-5-methylhex-4-enoyl-CoA => 5-Methyl-3-oxo-4-hexenoyl-CoA. 3-Hydroxy-5-methylhex-4-enoyl-CoA + NAD+ <=> 5-Methyl-3-oxo-4-hexenoyl-CoA + NADH + H+ (R08094, EC 1.1.1.35). Catalysed by 3-hydroxyacyl-CoA dehydrogenase / enoyl-CoA hydratase / 3-hydroxybutyryl-CoA epimerase / enoyl-CoA isomerase: fadB, fadB2.
  5-Methyl-3-oxo-4-hexenoyl-CoA => 3-Methylcrotonyl-CoA. 5-Methyl-3-oxo-4-hexenoyl-CoA + CoA <=> 3-Methylcrotonyl-CoA + Acetyl-CoA (R08095, EC 2.3.1.16). Catalysed by acetyl-CoA acyltransferase: fadA, AvCA_17360.
  cis-2-Methyl-5-isopropylhexa-2,5-dienoyl-CoA => 3-Hydroxy-2,6-dimethyl-5-methylene-heptanoyl-CoA. cis-2-Methyl-5-isopropylhexa-2,5-dienoyl-CoA + H2O <=> 3-Hydroxy-2,6-dimethyl-5-methylene-heptanoyl-CoA (R06411, EC 4.2.1.17). Catalysed by enoyl-CoA hydratase: AvCA_10710; 3-hydroxyacyl-CoA dehydrogenase / enoyl-CoA hydratase / 3-hydroxybutyryl-CoA epimerase / enoyl-CoA isomerase: fadB, fadB2.
  trans-2-Methyl-5-isopropylhexa-2,5-dienoyl-CoA => 3-Hydroxy-2,6-dimethyl-5-methylene-heptanoyl-CoA. trans-2-Methyl-5-isopropylhexa-2,5-dienoyl-CoA + H2O <=> 3-Hydroxy-2,6-dimethyl-5-methylene-heptanoyl-CoA (R06412, EC 4.2.1.17). Catalysed by enoyl-CoA hydratase: AvCA_10710; 3-hydroxyacyl-CoA dehydrogenase / enoyl-CoA hydratase / 3-hydroxybutyryl-CoA epimerase / enoyl-CoA isomerase: fadB, fadB2.

Name of this pathway: Pinene, camphor and geraniol degradation - Azotobacter vinelandii CA
KEGG pathway avl00907
Class: Metabolism > Metabolism of terpenoids and polyketides
